Valine, leucine and isoleucine degradation in an organism or community that the file does not name
Subsystem of ZS_bin_24_pep (JianfengLiu1/Biohydrogen_GEMs_iMeta), a genome-scale metabolic model of an organism or community that the file does not name. It holds 5 reactions and 4 genes.
The model file names no subsystems; reactions are grouped by the subsystem or pathway that their identifiers have in BiGG, VMH, KEGG or MetaCyc, so a group may be only a fragment of its pathway.

1. 2 Methylprop 2 enoyl CoA  2 Methylbut 2 enoyl CoA (ECOAH9ir), EC 4.2.1.17
   Trans-2-Methylbut-2-enoyl-CoA + H2O -> (S)-3-Hydroxy-2-methylbutyryl-CoA  (cytosol)
   Genes: ZS_bin_24_GM000057
   Rhea 31119, 31120; KEGG R04204; MetaNetX MNXR97894

2. 3 hydroxyacyl CoA dehydrogenase  2 Methylacetoacetyl CoA (HACD9), EC 1.1.1.178, 1.1.1.35
   (S)-3-Hydroxy-2-methylbutyryl-CoA + NAD+ <-> 2-Methyl-3-acetoacetyl-CoA + H+ + NADH  (cytosol)
   Genes: ZS_bin_24_GM000254
   Rhea 13281, 13282; KEGG R04203; MetaNetX MNXR100550

3. 2-Methylacetyl-CoA thiolase (MACCOAT), EC 2.3.1.16, 2.3.1.9
   2-Methyl-3-acetoacetyl-CoA + CoA -> Acetyl-CoA + Propanoyl-CoA  (cytosol)
   Genes: ZS_bin_24_GM000300
   Rhea 30719, 30720; KEGG R00927; MetaNetX MNXR95195

4. 2-oxoisovalerate dehydrogenase (acylating; 4-methyl-2-oxopentaoate) (OIVD1r), EC 1.2.1.25
   4-Methyl-2-oxopentanoate + CoA + NAD+ <-> CO2 + Isovaleryl-CoA + NADH  (cytosol)
   Genes: ZS_bin_24_GM000880
   Rhea 25177, 25178; KEGG R01651; MetaNetX MNXR102172

5. 2-oxoisovalerate dehydrogenase (acylating; 3-methyl-2-oxobutanoate) (OIVD2), EC 1.2.1.25
   3-Methyl-2-oxobutanoate + CoA + NAD+ -> CO2 + Isobutyryl-CoA + NADH  (cytosol)
   Genes: ZS_bin_24_GM000880
   Rhea 13997, 13998; KEGG R01210; MetaNetX MNXR102173

Genes: ZS_bin_24_GM000057, ZS_bin_24_GM000254, ZS_bin_24_GM000300, ZS_bin_24_GM000880